Biosynthesis of secondary metabolites - Corynebacterium macginleyi (part 1 of 2)
KEGG pathway cmf01110
Organism: Corynebacterium macginleyi (Prokaryotes > Bacteria > Actinomycetota > Corynebacterium)
The steps and any description are KEGG's general ones. This genome's genes are matched to them by orthology.
Class: Pathway map

Valine/isoleucine biosynthesis, pyruvate => valine / 2-oxobutanoate => isoleucine (module M00019, complete in this genome):
Step 1: Pyruvate <=> (S)-2-Acetolactate. (S)-2-Acetolactate + CO2 <=> 2 Pyruvate (R00226, EC 2.2.1.6). Catalysed by acetolactate synthase I/II/III large subunit: GWO64_006985; acetolactate synthase I/III small subunit: ilvN (GWO64_006980).
Step 2: (S)-2-Acetolactate <=> 3-Hydroxy-3-methyl-2-oxobutanoic acid (R05071, EC 1.1.1.86). Catalysed by ketol-acid reductoisomerase: ilvC (GWO64_006975).
Step 3: 3-Hydroxy-3-methyl-2-oxobutanoic acid <=> (R)-2,3-Dihydroxy-3-methylbutanoate. (R)-2,3-Dihydroxy-3-methylbutanoate + NADP+ <=> 3-Hydroxy-3-methyl-2-oxobutanoic acid + NADPH + H+ (R04440, EC 1.1.1.86). Catalysed by ketol-acid reductoisomerase: ilvC.
  Alternative to steps 2-3: (S)-2-Acetolactate => (R)-2,3-Dihydroxy-3-methylbutanoate. (R)-2,3-Dihydroxy-3-methylbutanoate + NADP+ <=> (S)-2-Acetolactate + NADPH + H+ (R04439, EC 1.1.1.86). Catalysed by ketol-acid reductoisomerase: ilvC.
Step 4: (R)-2,3-Dihydroxy-3-methylbutanoate <=> 3-Methyl-2-oxobutanoic acid. (R)-2,3-Dihydroxy-3-methylbutanoate <=> 3-Methyl-2-oxobutanoic acid + H2O (R04441, EC 4.2.1.9). Catalysed by dihydroxy-acid dehydratase: ilvD (GWO64_006995).
Step 5: 3-Methyl-2-oxobutanoic acid <=> L-Valine. L-Valine + 2-Oxoglutarate <=> 3-Methyl-2-oxobutanoic acid + L-Glutamate (R01214, EC 2.6.1.42). Catalysed by branched-chain amino acid aminotransferase: GWO64_004070.
Step 6: New starting compound: 2-Oxobutanoate <=> (S)-2-Aceto-2-hydroxybutanoate. Pyruvate + 2-Oxobutanoate <=> (S)-2-Aceto-2-hydroxybutanoate + CO2 (R08648, EC 2.2.1.6). Catalysed by acetolactate synthase I/II/III large subunit: GWO64_006985; acetolactate synthase I/III small subunit: ilvN.
Step 7: (S)-2-Aceto-2-hydroxybutanoate <=> (R)-3-Hydroxy-3-methyl-2-oxopentanoate (R05069, EC 1.1.1.86). Catalysed by ketol-acid reductoisomerase: ilvC.
Step 8: (R)-3-Hydroxy-3-methyl-2-oxopentanoate <=> (R)-2,3-Dihydroxy-3-methylpentanoate. (R)-2,3-Dihydroxy-3-methylpentanoate + NADP+ <=> (R)-3-Hydroxy-3-methyl-2-oxopentanoate + NADPH + H+ (R05068, EC 1.1.1.86). Catalysed by ketol-acid reductoisomerase: ilvC.
Step 9: (R)-2,3-Dihydroxy-3-methylpentanoate <=> (S)-3-Methyl-2-oxopentanoic acid. (R)-2,3-Dihydroxy-3-methylpentanoate <=> (S)-3-Methyl-2-oxopentanoic acid + H2O (R05070, EC 4.2.1.9). Catalysed by dihydroxy-acid dehydratase: ilvD.
Step 10: (S)-3-Methyl-2-oxopentanoic acid <=> L-Isoleucine. L-Isoleucine + 2-Oxoglutarate <=> (S)-3-Methyl-2-oxopentanoic acid + L-Glutamate (R02199, EC 2.6.1.42). Catalysed by branched-chain amino acid aminotransferase: GWO64_004070.

Histidine biosynthesis, PRPP => histidine (module M00026, complete in this genome):
Step 1: 5-Phospho-alpha-D-ribose 1-diphosphate <=> 1-(5-Phospho-D-ribosyl)-ATP. 1-(5-Phospho-D-ribosyl)-ATP + Diphosphate <=> ATP + 5-Phospho-alpha-D-ribose 1-diphosphate (R01071, EC 2.4.2.17). Catalysed by ATP phosphoribosyltransferase: GWO64_006145.
Step 2: 1-(5-Phospho-D-ribosyl)-ATP <=> Phosphoribosyl-AMP. 1-(5-Phospho-D-ribosyl)-ATP + H2O <=> Phosphoribosyl-AMP + Diphosphate (R04035, EC 3.6.1.31). Catalysed by phosphoribosyl-ATP pyrophosphohydrolase: GWO64_006140.
Step 3: Phosphoribosyl-AMP <=> 5-(5-Phospho-D-ribosylaminoformimino)-1-(5-phosphoribosyl)-imidazole-4-carboxamide. Phosphoribosyl-AMP + H2O <=> 5-(5-Phospho-D-ribosylaminoformimino)-1-(5-phosphoribosyl)-imidazole-4-carboxamide (R04037, EC 3.5.4.19). Catalysed by phosphoribosyl-AMP cyclohydrolase: hisI (GWO64_004525).
Step 4: 5-(5-Phospho-D-ribosylaminoformimino)-1-(5-phosphoribosyl)-imidazole-4-carboxamide <=> N-(5'-Phospho-D-1'-ribulosylformimino)-5-amino-1-(5''-phospho-D-ribosyl)-4-imidazolecarboxamide (R04640, EC 5.3.1.16). Catalysed by phosphoribosyl isomerase A: priA (GWO64_004510).
Step 5: N-(5'-Phospho-D-1'-ribulosylformimino)-5-amino-1-(5''-phospho-D-ribosyl)-4-imidazolecarboxamide <=> D-erythro-1-(Imidazol-4-yl)glycerol 3-phosphate. N-(5'-Phospho-D-1'-ribulosylformimino)-5-amino-1-(5''-phospho-D-ribosyl)-4-imidazolecarboxamide + L-Glutamine <=> D-erythro-1-(Imidazol-4-yl)glycerol 3-phosphate + 1-(5'-Phosphoribosyl)-5-amino-4-imidazolecarboxamide + L-Glutamate (R04558, EC 4.3.2.10). Catalysed by imidazole glycerol-phosphate synthase subunit HisF: hisF (GWO64_004520); imidazole glycerol-phosphate synthase subunit HisH: hisH (GWO64_004505).
Step 6: D-erythro-1-(Imidazol-4-yl)glycerol 3-phosphate <=> 3-(Imidazol-4-yl)-2-oxopropyl phosphate. D-erythro-1-(Imidazol-4-yl)glycerol 3-phosphate <=> 3-(Imidazol-4-yl)-2-oxopropyl phosphate + H2O (R03457, EC 4.2.1.19). Catalysed by imidazoleglycerol-phosphate dehydratase: hisB (GWO64_004490).
Step 7: 3-(Imidazol-4-yl)-2-oxopropyl phosphate <=> L-Histidinol phosphate. L-Histidinol phosphate + 2-Oxoglutarate <=> 3-(Imidazol-4-yl)-2-oxopropyl phosphate + L-Glutamate (R03243, EC 2.6.1.9). Catalysed by histidinol-phosphate aminotransferase: hisC (GWO64_000795), GWO64_004485.
Step 8: L-Histidinol phosphate <=> L-Histidinol. L-Histidinol phosphate + H2O <=> L-Histidinol + Orthophosphate (R03013, EC 3.1.3.15). Catalysed by histidinol-phosphatase: hisN (GWO64_008780).
Step 9: L-Histidinol <=> L-Histidinal. L-Histidinol + NAD+ <=> L-Histidinal + NADH + H+ (R03012, EC 1.1.1.23). Catalysed by histidinol dehydrogenase: hisD (GWO64_004480).
Step 10: L-Histidinal <=> L-Histidine. L-Histidinal + H2O + NAD+ <=> L-Histidine + NADH + H+ (R01163, EC 1.1.1.23). Catalysed by histidinol dehydrogenase: hisD.

C5 isoprenoid biosynthesis, non-mevalonate pathway (module M00096, complete in this genome):
Step 1: D-Glyceraldehyde 3-phosphate + Pyruvate <=> 1-Deoxy-D-xylulose 5-phosphate. Pyruvate + D-Glyceraldehyde 3-phosphate <=> 1-Deoxy-D-xylulose 5-phosphate + CO2 (R05636, EC 2.2.1.7). Catalysed by 1-deoxy-D-xylulose-5-phosphate synthase: GWO64_005305.
Step 2: 1-Deoxy-D-xylulose 5-phosphate <=> 2-C-Methyl-D-erythritol 4-phosphate. 2-C-Methyl-D-erythritol 4-phosphate + NADP+ <=> 1-Deoxy-D-xylulose 5-phosphate + NADPH + H+ (R05688, EC 1.1.1.267). Catalysed by 1-deoxy-D-xylulose-5-phosphate reductoisomerase: GWO64_004800.
Step 3: 2-C-Methyl-D-erythritol 4-phosphate <=> 4-(Cytidine 5'-diphospho)-2-C-methyl-D-erythritol. 2-C-Methyl-D-erythritol 4-phosphate + CTP <=> 4-(Cytidine 5'-diphospho)-2-C-methyl-D-erythritol + Diphosphate (R05633, EC 2.7.7.60). Catalysed by 2-C-methyl-D-erythritol 4-phosphate cytidylyltransferase: GWO64_010400.
Step 4: 4-(Cytidine 5'-diphospho)-2-C-methyl-D-erythritol <=> 2-Phospho-4-(cytidine 5'-diphospho)-2-C-methyl-D-erythritol. 4-(Cytidine 5'-diphospho)-2-C-methyl-D-erythritol + ATP <=> 2-Phospho-4-(cytidine 5'-diphospho)-2-C-methyl-D-erythritol + ADP (R05634, EC 2.7.1.148). Catalysed by 4-diphosphocytidyl-2-C-methyl-D-erythritol kinase: GWO64_008265.
Step 5: 2-Phospho-4-(cytidine 5'-diphospho)-2-C-methyl-D-erythritol <=> 2-C-Methyl-D-erythritol 2,4-cyclodiphosphate. 2-Phospho-4-(cytidine 5'-diphospho)-2-C-methyl-D-erythritol <=> 2-C-Methyl-D-erythritol 2,4-cyclodiphosphate + CMP (R05637, EC 4.6.1.12). Catalysed by 2-C-methyl-D-erythritol 2,4-cyclodiphosphate synthase: GWO64_010395.
Step 6: 2-C-Methyl-D-erythritol 2,4-cyclodiphosphate <=> 1-Hydroxy-2-methyl-2-butenyl 4-diphosphate. 2-C-Methyl-D-erythritol 2,4-cyclodiphosphate + 2 Reduced ferredoxin <=> 1-Hydroxy-2-methyl-2-butenyl 4-diphosphate + H2O + 2 Oxidized ferredoxin (R08689, EC 1.17.7.1). Catalysed by (E)-4-hydroxy-3-methylbut-2-enyl-diphosphate synthase: ispG (GWO64_004810). Alternatively: 1-Hydroxy-2-methyl-2-butenyl 4-diphosphate + H2O + Oxidized flavodoxin <=> 2-C-Methyl-D-erythritol 2,4-cyclodiphosphate + Reduced flavodoxin (R10859, EC 1.17.7.3). Catalysed by (E)-4-hydroxy-3-methylbut-2-enyl-diphosphate synthase: ispG.
Step 7: 1-Hydroxy-2-methyl-2-butenyl 4-diphosphate <=> Isopentenyl diphosphate. 1-Hydroxy-2-methyl-2-butenyl 4-diphosphate + 2 Reduced ferredoxin + 2 H+ <=> Isopentenyl diphosphate + 2 Oxidized ferredoxin + H2O (R05884, EC 1.17.7.4). Catalysed by 4-hydroxy-3-methylbut-2-en-1-yl diphosphate reductase: GWO64_007845.
Step 8: Isopentenyl diphosphate <=> Dimethylallyl diphosphate (R01123, EC 5.3.3.2). Catalysed by isopentenyl-diphosphate Delta-isomerase: idi (GWO64_003490).

Tryptophan biosynthesis, chorismate => tryptophan (module M00023, complete in this genome):
Step 1: Chorismate <=> Anthranilate. Chorismate + Ammonia <=> Anthranilate + Pyruvate + H2O (R00985, EC 4.1.3.27). Catalysed by anthranilate synthase component I: GWO64_011760; anthranilate synthase component II: GWO64_011765. Alternatively: Chorismate + L-Glutamine <=> Anthranilate + Pyruvate + L-Glutamate (R00986, EC 4.1.3.27). Catalysed by anthranilate synthase component I: GWO64_011760; anthranilate synthase component II: GWO64_011765.
Step 2: Anthranilate <=> N-(5-Phospho-D-ribosyl)anthranilate. N-(5-Phospho-D-ribosyl)anthranilate + Diphosphate <=> Anthranilate + 5-Phospho-alpha-D-ribose 1-diphosphate (R01073, EC 2.4.2.18). Catalysed by anthranilate phosphoribosyltransferase: trpD (GWO64_011770).
Step 3: N-(5-Phospho-D-ribosyl)anthranilate <=> 1-(2-Carboxyphenylamino)-1-deoxy-D-ribulose 5-phosphate (R03509, EC 5.3.1.24). Catalysed by indole-3-glycerol phosphate synthase / phosphoribosylanthranilate isomerase: trpCF (GWO64_011775); phosphoribosyl isomerase A: priA.
Step 4: 1-(2-Carboxyphenylamino)-1-deoxy-D-ribulose 5-phosphate <=> Indoleglycerol phosphate. 1-(2-Carboxyphenylamino)-1-deoxy-D-ribulose 5-phosphate <=> Indoleglycerol phosphate + CO2 + H2O (R03508, EC 4.1.1.48). Catalysed by indole-3-glycerol phosphate synthase: GWO64_004535; indole-3-glycerol phosphate synthase / phosphoribosylanthranilate isomerase: trpCF.
Step 5: Indoleglycerol phosphate <=> L-Tryptophan. L-Serine + Indoleglycerol phosphate <=> L-Tryptophan + D-Glyceraldehyde 3-phosphate + H2O (R02722, EC 4.2.1.20). Catalysed by tryptophan synthase alpha chain: trpA (GWO64_011785); tryptophan synthase beta chain: trpB (GWO64_011780).

Threonine biosynthesis, aspartate => homoserine => threonine (module M00018, complete in this genome):
Step 1: L-Aspartate <=> 4-Phospho-L-aspartate. ATP + L-Aspartate <=> ADP + 4-Phospho-L-aspartate (R00480, EC 2.7.2.4). Catalysed by aspartate kinase: GWO64_001025.
Step 2: 4-Phospho-L-aspartate <=> L-Aspartate 4-semialdehyde. L-Aspartate 4-semialdehyde + Orthophosphate + NADP+ <=> 4-Phospho-L-aspartate + NADPH + H+ (R02291, EC 1.2.1.11). Catalysed by aspartate-semialdehyde dehydrogenase: GWO64_001030.
Step 3: L-Aspartate 4-semialdehyde <=> L-Homoserine. L-Homoserine + NAD+ <=> L-Aspartate 4-semialdehyde + NADH + H+ (R01773, EC 1.1.1.3). Catalysed by homoserine dehydrogenase: GWO64_007340. Alternatively: L-Homoserine + NADP+ <=> L-Aspartate 4-semialdehyde + NADPH + H+ (R01775, EC 1.1.1.3). Catalysed by homoserine dehydrogenase: GWO64_007340.
Step 4: L-Homoserine <=> O-Phospho-L-homoserine. ATP + L-Homoserine <=> ADP + O-Phospho-L-homoserine (R01771, EC 2.7.1.39). Catalysed by homoserine kinase: GWO64_007335.
Step 5: O-Phospho-L-homoserine <=> L-Threonine. O-Phospho-L-homoserine + H2O <=> L-Threonine + Orthophosphate (R01466, EC 4.2.3.1). Catalysed by threonine synthase: GWO64_003985.

Leucine biosynthesis, 2-oxoisovalerate => 2-oxoisocaproate (module M00432, complete in this genome):
Step 1: 3-Methyl-2-oxobutanoic acid + Acetyl-CoA <=> alpha-Isopropylmalate. alpha-Isopropylmalate + CoA <=> Acetyl-CoA + 3-Methyl-2-oxobutanoic acid + H2O (R01213, EC 2.3.3.13). Catalysed by 2-isopropylmalate synthase: leuA (GWO64_001010).
Step 2: alpha-Isopropylmalate <=> (2R,3S)-3-Isopropylmalate. alpha-Isopropylmalate <=> 2-Isopropylmaleate + H2O (R03968, EC 4.2.1.33). Catalysed by 3-isopropylmalate/(R)-2-methylmalate dehydratase large subunit: leuC (GWO64_006830); 3-isopropylmalate/(R)-2-methylmalate dehydratase small subunit: leuD (GWO64_006825). Then: (2R,3S)-3-Isopropylmalate <=> 2-Isopropylmaleate + H2O (R04001, EC 4.2.1.33). Catalysed by 3-isopropylmalate/(R)-2-methylmalate dehydratase large subunit: leuC; 3-isopropylmalate/(R)-2-methylmalate dehydratase small subunit: leuD.
Step 3: (2R,3S)-3-Isopropylmalate => 4-Methyl-2-oxopentanoate. (2R,3S)-3-Isopropylmalate + NAD+ <=> (2S)-2-Isopropyl-3-oxosuccinate + NADH + H+ (R04426, EC 1.1.1.85). Catalysed by 3-isopropylmalate dehydrogenase: GWO64_006950. Then: 4-Methyl-2-oxopentanoate + CO2 <=> (2S)-2-Isopropyl-3-oxosuccinate (R01652). Non-enzymatic.

C10-C20 isoprenoid biosynthesis, bacteria (module M00364, complete in this genome):
Step 1: Dimethylallyl diphosphate + Isopentenyl diphosphate <=> Geranyl diphosphate. Dimethylallyl diphosphate + Isopentenyl diphosphate <=> Diphosphate + Geranyl diphosphate (R01658, EC 2.5.1.1). Catalysed by geranylgeranyl diphosphate synthase, type I: GWO64_004210.
Step 2: Geranyl diphosphate + Isopentenyl diphosphate <=> trans,trans-Farnesyl diphosphate. Geranyl diphosphate + Isopentenyl diphosphate <=> Diphosphate + trans,trans-Farnesyl diphosphate (R02003, EC 2.5.1.10). Catalysed by geranylgeranyl diphosphate synthase, type I: GWO64_004210.
Step 3: trans,trans-Farnesyl diphosphate + Isopentenyl diphosphate <=> Geranylgeranyl diphosphate. trans,trans-Farnesyl diphosphate + Isopentenyl diphosphate <=> Diphosphate + Geranylgeranyl diphosphate (R02061, EC 2.5.1.29). Catalysed by geranylgeranyl diphosphate synthase, type I: GWO64_004210.

Cysteine biosynthesis, serine => cysteine (module M00021, complete in this genome):
Step 1: L-Serine <=> O-Acetyl-L-serine. L-Serine + Acetyl-CoA <=> O-Acetyl-L-serine + CoA (R00586, EC 2.3.1.30). Catalysed by serine O-acetyltransferase: cysE (GWO64_009975).
Step 2: O-Acetyl-L-serine + Hydrogen sulfide <=> L-Cysteine. O-Acetyl-L-serine + Hydrogen sulfide <=> L-Cysteine + Acetate (R00897, EC 2.5.1.47). Catalysed by cysteine synthase: cysK (GWO64_009970).

Heme biosynthesis, plants and bacteria, glutamate => heme (module M00121, partly present):
Step 1: L-Glutamate <=> L-Glutamyl-tRNA(Glu). tRNA(Glu) + L-Glutamate + ATP <=> L-Glutamyl-tRNA(Glu) + Diphosphate + AMP (R05578, EC 6.1.1.17). Catalysed by glutamyl-tRNA synthetase: gluQRS (GWO64_000940), GWO64_006895.
Step 2: L-Glutamyl-tRNA(Glu) <=> (S)-4-Amino-5-oxopentanoate. L-Glutamyl-tRNA(Glu) + NADPH + H+ <=> (S)-4-Amino-5-oxopentanoate + tRNA(Glu) + NADP+ (R04109, EC 1.2.1.70). Catalysed by glutamyl-tRNA reductase: GWO64_001515.
Step 3: (S)-4-Amino-5-oxopentanoate <=> 5-Aminolevulinate. 5-Aminolevulinate <=> (S)-4-Amino-5-oxopentanoate (R02272, EC 5.4.3.8). Catalysed by glutamate-1-semialdehyde 2,1-aminomutase: hemL (GWO64_001565).
Step 4: 5-Aminolevulinate <=> Porphobilinogen. 2 5-Aminolevulinate <=> Porphobilinogen + 2 H2O (R00036, EC 4.2.1.24). Catalysed by porphobilinogen synthase: hemB (GWO64_001530).
Step 5: Porphobilinogen <=> Hydroxymethylbilane. 4 Porphobilinogen + H2O <=> Hydroxymethylbilane + 4 Ammonia (R00084, EC 2.5.1.61). Catalysed by hydroxymethylbilane synthase: hemC (GWO64_001520).
Step 6: Hydroxymethylbilane <=> Uroporphyrinogen III. Hydroxymethylbilane <=> Uroporphyrinogen III + H2O (R03165, EC 4.2.1.75). Catalysed by uroporphyrinogen III methyltransferase / synthase: GWO64_001525.
Step 7: Uroporphyrinogen III <=> Coproporphyrinogen III. Uroporphyrinogen III <=> Coproporphyrinogen III + 4 CO2 (R03197, EC 4.1.1.37). Catalysed by uroporphyrinogen decarboxylase: hemE (GWO64_001545).
Step 8: Coproporphyrinogen III <=> Protoporphyrinogen IX. Reaction R03220 or R06895. No gene is listed for this step.
Step 9: Protoporphyrinogen IX <=> Protoporphyrin. Protoporphyrinogen IX + 3 Oxygen <=> Protoporphyrin + 3 Hydrogen peroxide (R03222, EC 1.3.3.4). Catalysed by protoporphyrinogen/coproporphyrinogen III oxidase: GWO64_001550.
Step 10: Protoporphyrin <=> Heme. Protoporphyrin + Fe2+ <=> Heme + 2 H+ (R00310, EC 4.98.1.1). Catalysed by protoporphyrin/coproporphyrin ferrochelatase: GWO64_006075.

Riboflavin biosynthesis, plants and bacteria, GTP => riboflavin/FMN/FAD (module M00125, partly present):
Step 1: GTP <=> 2,5-Diamino-6-(5-phospho-D-ribosylamino)pyrimidin-4(3H)-one. GTP + 4 H2O <=> Formate + 2,5-Diamino-6-(5-phospho-D-ribosylamino)pyrimidin-4(3H)-one + 2 Orthophosphate (R00425, EC 3.5.4.25). Catalysed by 3,4-dihydroxy 2-butanone 4-phosphate synthase / GTP cyclohydrolase II: GWO64_005810.
Step 2: 2,5-Diamino-6-(5-phospho-D-ribosylamino)pyrimidin-4(3H)-one <=> 5-Amino-6-(5'-phosphoribosylamino)uracil. 2,5-Diamino-6-(5-phospho-D-ribosylamino)pyrimidin-4(3H)-one + H2O <=> 5-Amino-6-(5'-phosphoribosylamino)uracil + Ammonia (R03459, EC 3.5.4.26). Catalysed by diaminohydroxyphosphoribosylaminopyrimidine deaminase / 5-amino-6-(5-phosphoribosylamino)uracil reductase: ribD (GWO64_005800).
Step 3: 5-Amino-6-(5'-phosphoribosylamino)uracil <=> 5-Amino-6-(5'-phospho-D-ribitylamino)uracil. 5-Amino-6-(5'-phospho-D-ribitylamino)uracil + NADP+ <=> 5-Amino-6-(5'-phosphoribosylamino)uracil + NADPH + H+ (R03458, EC 1.1.1.193). Catalysed by diaminohydroxyphosphoribosylaminopyrimidine deaminase / 5-amino-6-(5-phosphoribosylamino)uracil reductase: ribD.
Step 4: 5-Amino-6-(5'-phospho-D-ribitylamino)uracil <=> 5-Amino-6-(1-D-ribitylamino)uracil. Reaction R07280. No gene is listed for this step.
Step 5: New starting compound: D-Ribulose 5-phosphate <=> L-3,4-Dihydroxybutan-2-one 4-phosphate. D-Ribulose 5-phosphate <=> L-3,4-Dihydroxybutan-2-one 4-phosphate + Formate (R07281, EC 4.1.99.12). Catalysed by 3,4-dihydroxy 2-butanone 4-phosphate synthase / GTP cyclohydrolase II: GWO64_005810.
Step 6: 5-Amino-6-(1-D-ribitylamino)uracil + L-3,4-Dihydroxybutan-2-one 4-phosphate <=> 6,7-Dimethyl-8-(D-ribityl)lumazine. 5-Amino-6-(1-D-ribitylamino)uracil + L-3,4-Dihydroxybutan-2-one 4-phosphate <=> 6,7-Dimethyl-8-(D-ribityl)lumazine + 2 H2O + Orthophosphate (R04457, EC 2.5.1.78). Catalysed by 6,7-dimethyl-8-ribityllumazine synthase: GWO64_005815.
Step 7: 6,7-Dimethyl-8-(D-ribityl)lumazine <=> Riboflavin. 2 6,7-Dimethyl-8-(D-ribityl)lumazine <=> Riboflavin + 5-Amino-6-(1-D-ribitylamino)uracil (R00066, EC 2.5.1.9). Catalysed by riboflavin synthase: GWO64_005805.
Step 8: Riboflavin <=> FMN. ATP + Riboflavin <=> ADP + FMN (R00549, EC 2.7.1.26). Catalysed by riboflavin kinase / FMN adenylyltransferase: GWO64_004945.
Step 9: FMN <=> FAD. ATP + FMN <=> Diphosphate + FAD (R00161, EC 2.7.7.2). Catalysed by riboflavin kinase / FMN adenylyltransferase: GWO64_004945.

Lysine biosynthesis, DAP aminotransferase pathway, aspartate => lysine (module M00527, partly present):
Step 1: L-Aspartate <=> 4-Phospho-L-aspartate. Reaction R00480 (GWO64_001025), as in step 1 of module M00018.
Step 2: 4-Phospho-L-aspartate <=> L-Aspartate 4-semialdehyde. Reaction R02291 (GWO64_001030), as in step 2 of module M00018.
Step 3: L-Aspartate 4-semialdehyde <=> (2S,4S)-4-Hydroxy-2,3,4,5-tetrahydrodipicolinate. L-Aspartate 4-semialdehyde + Pyruvate <=> (2S,4S)-4-Hydroxy-2,3,4,5-tetrahydrodipicolinate + H2O (R10147, EC 4.3.3.7). Catalysed by 4-hydroxy-tetrahydrodipicolinate synthase: dapA (GWO64_004980), GWO64_011095.
Step 4: (2S,4S)-4-Hydroxy-2,3,4,5-tetrahydrodipicolinate <=> 2,3,4,5-Tetrahydrodipicolinate. 2,3,4,5-Tetrahydrodipicolinate + NAD+ + H2O <=> (2S,4S)-4-Hydroxy-2,3,4,5-tetrahydrodipicolinate + NADH + H+ (R04198, EC 1.17.1.8). Catalysed by 4-hydroxy-tetrahydrodipicolinate reductase: GWO64_004970. Alternatively: 2,3,4,5-Tetrahydrodipicolinate + NADP+ + H2O <=> (2S,4S)-4-Hydroxy-2,3,4,5-tetrahydrodipicolinate + NADPH + H+ (R04199, EC 1.17.1.8). Catalysed by 4-hydroxy-tetrahydrodipicolinate reductase: GWO64_004970.
Step 5: 2,3,4,5-Tetrahydrodipicolinate <=> LL-2,6-Diaminoheptanedioate. Reaction R07613. No gene is listed for this step.
Step 6: LL-2,6-Diaminoheptanedioate <=> meso-2,6-Diaminoheptanedioate (R02735, EC 5.1.1.7). Catalysed by diaminopimelate epimerase: GWO64_005090.
Step 7: meso-2,6-Diaminoheptanedioate <=> L-Lysine. meso-2,6-Diaminoheptanedioate <=> L-Lysine + CO2 (R00451, EC 4.1.1.20). Catalysed by diaminopimelate decarboxylase: lysA (GWO64_007345).

Menaquinone biosynthesis, chorismate (+ polyprenyl-PP) => menaquinol (module M00116, partly present):
Step 1: Chorismate <=> Isochorismate (R01717, EC 5.4.4.2). Catalysed by isochorismate synthase: GWO64_006940.
Step 2: Isochorismate <=> 2-Succinyl-5-enolpyruvyl-6-hydroxy-3-cyclohexene-1-carboxylate. Isochorismate + 2-Oxoglutarate <=> 2-Succinyl-5-enolpyruvyl-6-hydroxy-3-cyclohexene-1-carboxylate + CO2 (R08165, EC 2.2.1.9). Catalysed by 2-succinyl-5-enolpyruvyl-6-hydroxy-3-cyclohexene-1-carboxylate synthase: GWO64_001805.
Step 3: 2-Succinyl-5-enolpyruvyl-6-hydroxy-3-cyclohexene-1-carboxylate <=> (1R,6R)-6-Hydroxy-2-succinylcyclohexa-2,4-diene-1-carboxylate. Reaction R08166. No gene is listed for this step.
Step 4: (1R,6R)-6-Hydroxy-2-succinylcyclohexa-2,4-diene-1-carboxylate <=> 2-Succinylbenzoate. 2-Succinylbenzoate + H2O <=> (1R,6R)-6-Hydroxy-2-succinylcyclohexa-2,4-diene-1-carboxylate (R04031, EC 4.2.1.113). Catalysed by o-succinylbenzoate synthase: GWO64_001640.
Step 5: 2-Succinylbenzoate <=> 2-Succinylbenzoyl-CoA. ATP + 2-Succinylbenzoate + CoA <=> AMP + Diphosphate + 2-Succinylbenzoyl-CoA (R04030, EC 6.2.1.26). Catalysed by o-succinylbenzoate---CoA ligase: GWO64_001615.
Step 6: 2-Succinylbenzoyl-CoA <=> 1,4-Dihydroxy-2-naphthoyl-CoA. 2-Succinylbenzoyl-CoA <=> 1,4-Dihydroxy-2-naphthoyl-CoA + H2O (R07263, EC 4.1.3.36). Catalysed by naphthoate synthase: GWO64_001625.
Step 7: 1,4-Dihydroxy-2-naphthoyl-CoA <=> 1,4-Dihydroxy-2-naphthoate. Reaction R07262. No gene is listed for this step.
Step 8: 1,4-Dihydroxy-2-naphthoate + all-trans-Polyprenyl diphosphate <=> Demethylmenaquinol. all-trans-Polyprenyl diphosphate + 1,4-Dihydroxy-2-naphthoate <=> Demethylmenaquinol + Diphosphate + CO2 (R10757, EC 2.5.1.74). Catalysed by 1,4-dihydroxy-2-naphthoate polyprenyltransferase: GWO64_001610.
Step 9: Demethylmenaquinol <=> Menaquinol. Demethylmenaquinol + S-Adenosyl-L-methionine <=> Menaquinol + S-Adenosyl-L-homocysteine (R09736, EC 2.1.1.163). Catalysed by demethylmenaquinone methyltransferase / 2-methoxy-6-polyprenyl-1,4-benzoquinol methylase: GWO64_001820.

Shikimate pathway, phosphoenolpyruvate + erythrose-4P => chorismate (module M00022, partly present):
Step 1: Phosphoenolpyruvate + D-Erythrose 4-phosphate <=> 2-Dehydro-3-deoxy-D-arabino-heptonate 7-phosphate. Phosphoenolpyruvate + D-Erythrose 4-phosphate + H2O <=> 2-Dehydro-3-deoxy-D-arabino-heptonate 7-phosphate + Orthophosphate (R01826, EC 2.5.1.54). Catalysed by 3-deoxy-7-phosphoheptulonate synthase: GWO64_004190.
Step 2: 2-Dehydro-3-deoxy-D-arabino-heptonate 7-phosphate <=> 3-Dehydroquinate. 2-Dehydro-3-deoxy-D-arabino-heptonate 7-phosphate <=> 3-Dehydroquinate + Orthophosphate (R03083, EC 4.2.3.4). Catalysed by 3-dehydroquinate synthase: GWO64_005630.
Step 3: 3-Dehydroquinate <=> 3-Dehydroshikimate. 3-Dehydroquinate <=> 3-Dehydroshikimate + H2O (R03084, EC 4.2.1.10). Catalysed by 3-dehydroquinate dehydratase II: aroQ (GWO64_005635).
Step 4: 3-Dehydroshikimate <=> Shikimate. Reaction R02413. No gene is listed for this step.
Step 5: Shikimate <=> Shikimate 3-phosphate. ATP + Shikimate <=> ADP + Shikimate 3-phosphate (R02412, EC 2.7.1.71). Catalysed by shikimate kinase: GWO64_005625.
Step 6: Shikimate 3-phosphate <=> 5-O-(1-Carboxyvinyl)-3-phosphoshikimate. Phosphoenolpyruvate + Shikimate 3-phosphate <=> Orthophosphate + 5-O-(1-Carboxyvinyl)-3-phosphoshikimate (R03460, EC 2.5.1.19). Catalysed by 3-phosphoshikimate 1-carboxyvinyltransferase: aroA (GWO64_008985).
Step 7: 5-O-(1-Carboxyvinyl)-3-phosphoshikimate <=> Chorismate. 5-O-(1-Carboxyvinyl)-3-phosphoshikimate <=> Chorismate + Orthophosphate (R01714, EC 4.2.3.5). Catalysed by chorismate synthase: aroC (GWO64_005620).

Ornithine-ammonia cycle (module M00978, partly present):
Step 1: Ammonia <=> L-Glutamine. ATP + L-Glutamate + Ammonia <=> ADP + Orthophosphate + L-Glutamine (R00253, EC 6.3.1.2). Catalysed by glutamine synthetase: GWO64_003950, glnA (GWO64_004010).
Step 2: L-Glutamine <=> Carbamoyl phosphate. 2 ATP + L-Glutamine + HCO3- + H2O <=> 2 ADP + Orthophosphate + L-Glutamate + Carbamoyl phosphate (R00575, EC 6.3.5.5). Catalysed by carbamoyl-phosphate synthase large subunit: carB (GWO64_005740); carbamoyl-phosphate synthase small subunit: carA (GWO64_005735).
Step 3: Carbamoyl phosphate <=> L-Citrulline. Carbamoyl phosphate + L-Ornithine <=> Orthophosphate + L-Citrulline (R01398, EC 2.1.3.3). Catalysed by ornithine carbamoyltransferase: argF (GWO64_006615).
Step 4: L-Citrulline <=> N-(L-Arginino)succinate. ATP + L-Citrulline + L-Aspartate <=> AMP + Diphosphate + N-(L-Arginino)succinate (R01954, EC 6.3.4.5). Catalysed by argininosuccinate synthase: GWO64_006605.
Step 5: N-(L-Arginino)succinate <=> L-Arginine. N-(L-Arginino)succinate <=> Fumarate + L-Arginine (R01086, EC 4.3.2.1). Catalysed by argininosuccinate lyase: argH (GWO64_006600).
Step 6: L-Arginine <=> CO2 + Ammonia. Reaction R13308. No gene is listed for this step.

Glyoxylate cycle (module M00012, partly present):
Step 1: Acetyl-CoA + Oxaloacetate <=> Citrate. Citrate + CoA <=> Acetyl-CoA + H2O + Oxaloacetate (R00351, EC 2.3.3.1). Catalysed by citrate synthase: GWO64_008600.
Step 2: Citrate <=> cis-Aconitate. Citrate <=> cis-Aconitate + H2O (R01325, EC 4.2.1.3). Catalysed by aconitate hydratase A / 2-methylisocitrate dehydratase: GWO64_006060.
Step 3: cis-Aconitate <=> Isocitrate. Isocitrate <=> cis-Aconitate + H2O (R01900, EC 4.2.1.3). Catalysed by aconitate hydratase A / 2-methylisocitrate dehydratase: GWO64_006060.
Step 4: Isocitrate <=> Glyoxylate. Reaction R00479. No gene is listed for this step.
Step 5: Acetyl-CoA + Glyoxylate => (S)-Malate. Reaction R00472 or R00473 then R10612. No gene is listed for this step.
Step 6: (S)-Malate <=> Oxaloacetate. (S)-Malate + NAD+ <=> Oxaloacetate + NADH + H+ (R00342, EC 1.1.1.37). Catalysed by malate dehydrogenase: GWO64_003255.

Phenylalanine biosynthesis, chorismate => phenylpyruvate => phenylalanine (module M00024, partly present):
Step 1: Chorismate <=> Prephenate (R01715, EC 5.4.99.5). Catalysed by chorismate mutase: GWO64_008460.
Step 2: Prephenate <=> Phenylpyruvate. Prephenate <=> Phenylpyruvate + H2O + CO2 (R01373, EC 4.2.1.51). Catalysed by prephenate dehydratase: pheA (GWO64_011410).
Step 3: Phenylpyruvate <=> L-Phenylalanine. L-Phenylalanine + 2-Oxoglutarate <=> Phenylpyruvate + L-Glutamate (R00694, EC 2.6.1.9). Catalysed by histidinol-phosphate aminotransferase: hisC, GWO64_004485.

dTDP-L-Rha biosynthesis, Glc-1P => dTDP-L-Rha (module M00793, partly present):
Step 1: D-Glucose 1-phosphate <=> dTDP-glucose. dTTP + D-Glucose 1-phosphate <=> Diphosphate + dTDP-glucose (R02328, EC 2.7.7.24). Catalysed by glucose-1-phosphate thymidylyltransferase: rfbA (GWO64_001250).
Step 2: dTDP-glucose <=> dTDP-4-oxo-6-deoxy-D-glucose. dTDP-glucose <=> dTDP-4-oxo-6-deoxy-D-glucose + H2O (R06513, EC 4.2.1.46). Catalysed by dTDP-glucose 4,6-dehydratase: rfbB (GWO64_001260).
Step 3: dTDP-4-oxo-6-deoxy-D-glucose <=> dTDP-4-dehydro-beta-L-rhamnose. Reaction R06514. No gene is listed for this step.
Step 4: dTDP-4-dehydro-beta-L-rhamnose <=> dTDP-L-rhamnose. Reaction R02777. No gene is listed for this step.

Further reactions:
  Hydrogen peroxide <=> Oxygen. 2 Hydrogen peroxide <=> Oxygen + 2 H2O (R00009, EC 1.11.1.6). Catalysed by catalase: GWO64_001045.
  Glycine <=> L-Serine. 5,10-Methylenetetrahydrofolate + Glycine + H2O <=> Tetrahydrofolate + L-Serine (R00945, EC 2.1.2.1). Catalysed by glycine hydroxymethyltransferase: GWO64_007910.
  Glycine <=> Ammonia. Glycine + Tetrahydrofolate + NAD+ <=> 5,10-Methylenetetrahydrofolate + Ammonia + CO2 + NADH + H+ (R01221, EC 1.4.1.27). Catalysed by glycine cleavage system P protein (glycine dehydrogenase): gcvP (GWO64_004045); dihydrolipoyl dehydrogenase: lpdA (GWO64_001280); glycine cleavage system T protein (aminomethyltransferase): gcvT (GWO64_004040); glycine cleavage system H protein: gcvH (GWO64_004035).
  2-Methoxy-6-all-trans-polyprenyl-1,4-benzoquinol <=> 5-Methoxy-2-methyl-3-(all-trans-polyprenyl)benzene-1,4-diol. S-Adenosyl-L-methionine + 2-Methoxy-6-all-trans-polyprenyl-1,4-benzoquinol <=> S-Adenosyl-L-homocysteine + 5-Methoxy-2-methyl-3-(all-trans-polyprenyl)benzene-1,4-diol (R09737, EC 2.1.1.201). Catalysed by demethylmenaquinone methyltransferase / 2-methoxy-6-polyprenyl-1,4-benzoquinol methylase: GWO64_001820.
  D-Fructose 6-phosphate <=> D-Mannose 6-phosphate. D-Mannose 6-phosphate <=> D-Fructose 6-phosphate (R00772, EC 5.3.1.8). Catalysed by mannose-6-phosphate isomerase: manA (GWO64_009055).
  D-Mannose 6-phosphate <=> D-Mannose 1-phosphate (R01818, EC 5.4.2.8). Catalysed by phosphomannomutase: GWO64_001875, GWO64_009095.
  D-Mannose 1-phosphate <=> GDP-mannose. GTP + D-Mannose 1-phosphate <=> Diphosphate + GDP-mannose (R00885, EC 2.7.7.13). Catalysed by mannose-1-phosphate guanylyltransferase: GWO64_009115.
  Uroporphyrinogen III <=> Precorrin 2. 2 S-Adenosyl-L-methionine + Uroporphyrinogen III <=> 2 S-Adenosyl-L-homocysteine + Precorrin 2 (R03194, EC 2.1.1.107). Catalysed by uroporphyrin-III C-methyltransferase: cobA (GWO64_009065); uroporphyrinogen III methyltransferase / synthase: GWO64_001525.
  Anthraniloyl-CoA <=> 2-Methylquinolin-4-ol. Anthraniloyl-CoA + 2 Malonyl-CoA <=> 2-Methylquinolin-4-ol + 3 CO2 + 3 CoA (R12049, EC 2.3.1.-). Catalysed by acyl carrier protein: GWO64_003850.
  Indoleglycerol phosphate <=> Indole. Indoleglycerol phosphate <=> Indole + D-Glyceraldehyde 3-phosphate (R02340, EC 4.2.1.20). Catalysed by tryptophan synthase alpha chain: trpA; tryptophan synthase beta chain: trpB.
  L-Methionine <=> S-Adenosyl-L-methionine. Orthophosphate + Diphosphate + S-Adenosyl-L-methionine <=> ATP + L-Methionine + H2O (R00177, EC 2.5.1.6). Catalysed by S-adenosylmethionine synthetase: GWO64_005770.
  gamma-L-Glutamyl-L-propargylglycine <=> L-gamma-Glutamyl-(3R)-L-beta-ethynylserine. gamma-L-Glutamyl-L-propargylglycine + 2-Oxoglutarate + Oxygen <=> L-gamma-Glutamyl-(3R)-L-beta-ethynylserine + Succinate + CO2 (R12411, EC 1.14.11.-). Catalysed by L-gamma-glutamyl-L-propargylglycine hydroxylase: GWO64_008125.
  (R)-Pantoate + beta-Alanine <=> Pantothenate. ATP + (R)-Pantoate + beta-Alanine <=> AMP + Diphosphate + Pantothenate (R02473, EC 6.3.2.1). Catalysed by pantoate--beta-alanine ligase: GWO64_010485.
  Fe-coproporphyrin III <=> Heme. Fe-coproporphyrin III + 2 Hydrogen peroxide <=> Heme + 2 CO2 + 4 H2O (R11522, EC 1.3.98.5). Catalysed by hydrogen peroxide-dependent heme synthase: GWO64_005320.
  L-Arogenate <=> L-Phenylalanine. L-Arogenate <=> L-Phenylalanine + H2O + CO2 (R00691, EC 4.2.1.51). Catalysed by prephenate dehydratase: pheA.
  Cadaverine => N-Hydroxycadaverine. Cadaverine + FADH2 + Oxygen <=> N-Hydroxycadaverine + FAD + H2O (R13598, EC 1.14.13.-). Catalysed by putrescine/cadaverine/1,3-diaminopropane N-hydroxylase: GWO64_002255.
  trans,trans-Farnesyl diphosphate <=> di-trans,poly-cis-Undecaprenyl diphosphate. trans,trans-Farnesyl diphosphate + 8 Isopentenyl diphosphate <=> di-trans,poly-cis-Undecaprenyl diphosphate + 8 Diphosphate (R06447, EC 2.5.1.31). Catalysed by undecaprenyl diphosphate synthase: GWO64_003655.
  Acetyl-CoA <=> Malonyl-CoA. ATP + Acetyl-CoA + HCO3- <=> ADP + Orthophosphate + Malonyl-CoA (R00742, EC 6.4.1.2). Catalysed by acetyl-CoA/propionyl-CoA/long-chain acyl-CoA carboxylase, biotin carboxylase, biotin carboxyl carrier protein: GWO64_009265, GWO64_009745.
  Acetaldehyde <=> Acetate. Acetaldehyde + NADP+ + H2O <=> Acetate + NADPH + H+ (R00711, EC 1.2.1.-). Catalysed by aldehyde dehydrogenase: GWO64_010915.
  Pyruvate <=> Phosphoenolpyruvate. ATP + Pyruvate <=> ADP + Phosphoenolpyruvate (R00200, EC 2.7.1.40). Catalysed by pyruvate kinase: pyk (GWO64_004545).
